One subsystem of GCA_023347275.1 (dienerlab/2026_strain_course), a genome-scale metabolic model of an organism or community that the file does not name: 14 reactions and 5 genes.

- H2O + Lactose-6-phosphate -> Phosphate + LACT in the cytosol. glycosyl hydrolase family 35 protein (EC 3.2.1.23), encoded by CP094468_1_1098 or CP094468_1_2125 or CP094468_1_2318 or CP094468_1_303 or CP094468_1_503.
- H2O + LACT -> D-Glucose + Galactose in the cytosol. Lactose galactohydrolase (EC 3.2.1.108), encoded by CP094468_1_1098 or CP094468_1_2125 or CP094468_1_2318 or CP094468_1_303 or CP094468_1_503.
- H2O + LACT -> Galactose + ALPHA-D-GLUCOSE in the cytosol. Lactose galactohydrolase (EC 3.2.1.108), encoded by CP094468_1_1098 or CP094468_1_2125 or CP094468_1_2318 or CP094468_1_303 or CP094468_1_503.
- H2O + LacCer -> beta D-Galactose + Glucocerebroside in the cytosol. beta-D-Galactosyl-1,4-beta-D-glucosylceramide galactohydrolase (EC 3.2.1.23), encoded by CP094468_1_1098 or CP094468_1_2125 or CP094468_1_2318 or CP094468_1_303 or CP094468_1_503.
- H2O + 3-Ketolactose -> beta-D-Glucose + 3-Keto-beta-D-galactose in the cytosol. 3-Ketolactose galactohydrolase (EC 3.2.1.23), encoded by CP094468_1_1098 or CP094468_1_2125 or CP094468_1_2318 or CP094468_1_303 or CP094468_1_503.
- H2O + GA1 -> Galactose + GA2 in the cytosol. Gal-beta1->3GalNAc-beta1->4Gal-beta1->4Glc-beta1->1'Cer galactohydrolase (EC 3.2.1.23), encoded by CP094468_1_1098 or CP094468_1_2125 or CP094468_1_2318 or CP094468_1_303 or CP094468_1_503.
- H2O + GM1 <-> Galactose + GM2 in the cytosol. glycosyl hydrolase family 35 protein (EC 3.2.1.23), encoded by CP094468_1_1098 or CP094468_1_2125 or CP094468_1_2318 or CP094468_1_303 or CP094468_1_503.
- H2O + LacCer -> Galactose + Glucocerebroside in the cytosol. beta-D-Galactosyl-1,4-beta-D-glucosylceramide galactohydrolase (EC 3.2.1.23), encoded by CP094468_1_1098 or CP094468_1_2125 or CP094468_1_2318 or CP094468_1_303 or CP094468_1_503.
- H2O + GM1 -> Galactose + GM2 in the cytosol. D-Galactosyl-N-acetyl-D-galactosaminyl-(N-acetylneuraminyl)-D- galactosyl-D-glucosylceramide galactohydrolase (EC 3.2.1.23), encoded by CP094468_1_1098 or CP094468_1_2125 or CP094468_1_2318 or CP094468_1_303 or CP094468_1_503.
- H2O + LacCer -> Glucocerebroside + alpha-D-Galactose in the cytosol. R06099 (EC 3.2.1.23), encoded by CP094468_1_1098 or CP094468_1_2125 or CP094468_1_2318 or CP094468_1_303 or CP094468_1_503.
- H2O + GM1 -> beta D-Galactose + GM2 in the cytosol. D-Galactosyl-N-acetyl-D-galactosaminyl-(N-acetylneuraminyl)-D- galactosyl-D-glucosylceramide galactohydrolase (EC 3.2.1.23), encoded by CP094468_1_1098 or CP094468_1_2125 or CP094468_1_2318 or CP094468_1_303 or CP094468_1_503.
- H2O + GM1 -> GM2 + alpha-D-Galactose in the cytosol. D-Galactosyl-N-acetyl-D-galactosaminyl-(N-acetylneuraminyl)-D- galactosyl-D-glucosylceramide galactohydrolase (EC 3.2.1.23), encoded by CP094468_1_1098 or CP094468_1_2125 or CP094468_1_2318 or CP094468_1_303 or CP094468_1_503.
- H2O + GA1 -> beta D-Galactose + GA2 in the cytosol. Gal-beta1->3GalNAc-beta1->4Gal-beta1->4Glc-beta1->1'Cer galactohydrolase (EC 3.2.1.23), encoded by CP094468_1_1098 or CP094468_1_2125 or CP094468_1_2318 or CP094468_1_303 or CP094468_1_503.
- H2O + GA1 -> GA2 + alpha-D-Galactose in the cytosol. Gal-beta1->3GalNAc-beta1->4Gal-beta1->4Glc-beta1->1'Cer galactohydrolase (EC 3.2.1.23), encoded by CP094468_1_1098 or CP094468_1_2125 or CP094468_1_2318 or CP094468_1_303 or CP094468_1_503.

Subsystem: MUC-GLYCAN DEG